allWorkspace (diCenzo-GC/Tn-Core): Reactions with no subsystem
Organism: an organism or community that the file does not name
94 reactions and 159 genes.

- ATP + AIR + H2CO3 → H+ + ADP + Phosphate + 5'-Phosphoribosyl-4-carboxy-5-aminoimidazole in the cytosol. NCAIR synthetase and NCAIR mutase, encoded by smc04001 and smc04002. PROTEIN_ASSOCIATION:(purE and purK)
- H2O + L-2-Lysophosphatidylethanolamine ⇌ H+ + octadecenoate + Glycerophosphoethanolamine in the cytosol. Lysophospholipase L1 (2-acylglycerophosphoethanolamine, n-C18:1) (periplasm) (EC 3.1.1.5), encoded by smc02818. PROTEIN_ASSOCIATION:(pldB or smc02818);PROTEIN_CLASS:3.1.1.5
- H2O + 1-octadec-11-enoyl-sn-glycerol 3-phosphate ⇌ H+ + octadecenoate + Glycerol-3-phosphate in the cytosol. Lysophospholipase L1 (2-acylglycerophosphotidate, n-C18:1) (periplasm) (EC 3.1.1.5), encoded by smc02818. PROTEIN_ASSOCIATION:(pldB or smc02818);PROTEIN_CLASS:3.1.1.5
- Glycerol-3-phosphate + Myristoyl-CoA → CoA + 1-tetradecanoyl-sn-glycerol 3-phosphate in the cytosol. myristoyl-glycerol-3-phosphate O-acyltransferase (EC 2.3.1.15), encoded by smc01362 and smc01784. PROTEIN_ASSOCIATION:(smc01362 and plsX);PROTEIN_CLASS:2.3.1.15
- 1-tetradecanoyl-sn-glycerol 3-phosphate + Myristoyl-CoA → CoA + 1,2-ditetradecanoyl-sn-glycerol 3-phosphate in the cytosol. myristoyl-1-acylglycerol-3-phosphate O-acyltransferase (EC 2.3.1.51), encoded by smc01116. PROTEIN_ASSOCIATION:(smc02158 or olsA);PROTEIN_CLASS:2.3.1.51
- 1-tetradecanoyl-sn-glycerol 3-phosphate + Myristoyl-ACP ⇌ ACP + 1,2-ditetradecanoyl-sn-glycerol 3-phosphate in the cytosol. 1-tetradecanoyl-sn-glycerol 3-phosphate O-acyltransferase (n-C14:0) (EC 2.3.1.51), encoded by smc01116. PROTEIN_ASSOCIATION:(smc02158 or olsA);PROTEIN_CLASS:2.3.1.51
- Octadecanoyl-ACP + 1-octadecanoyl-sn-glycerol 3-phosphate ⇌ ACP + 1,2-dioctadecanoyl-sn-glycerol 3-phosphate in the cytosol. 1-octadecanoyl-sn-glycerol 3-phosphate O-acyltransferase (n-C18:0) (EC 2.3.1.51), encoded by smc01116. PROTEIN_ASSOCIATION:(smc02158 or olsA);PROTEIN_CLASS:2.3.1.51
- 7 CO2 + 8 H2O + 16 NADP + 7 ACP + Octadecanoyl-ACP → 23 H+ + 16 NADPH + 7 Malonyl-acyl-carrierprotein- + Acetoacetyl-ACP in the cytosol. C180SN, encoded by unknown gene. PROTEIN_ASSOCIATION:Unknown
- H+ + hexadecanoyl-acp + Malonyl-acyl-carrierprotein- → CO2 + ACP + 3-Oxooctodecanoyl-ACP in the cytosol. 3-Oxooctodecanoyl-ACP:malonyl-[acyl-carrier-protein] C-acyltransferase (decarboxylating) (EC 2.3.1.0), encoded by (smc01785 and (smc00574 or smc04273 or smc04275)) or smc00327. PROTEIN_ASSOCIATION:((fabH and (fabF or smc04273 or smc04275)) or fabB);PROTEIN_CLASS:2.3.1.0
- H+ + ATP + ACP + tetradecenoate → PPi + AMP + Tetradecenoyl-ACP in the cytosol. acyl-[acyl-carrier-protein] synthetase  (n-C14:1) (EC 6.2.1.20), encoded by unknown gene. PROTEIN_ASSOCIATION:Unknown;PROTEIN_CLASS:1.4.1.4
- Glycerol-3-phosphate + Tetradecenoyl-ACP → ACP + 1-tetradec-7-enoyl-sn-glycerol 3-phosphate in the cytosol. glycerol-3-phosphate acyltransferase (C14:1) (EC 2.3.1.15), encoded by smc01362 and smc01784. PROTEIN_ASSOCIATION:(smc01362 and plsX);PROTEIN_CLASS:2.3.1.15
- Ornithine + 3-Hydroxyoctodecanoyl-ACP ⇌ ACP + Lyso-ornithine lipid in the cytosol. Lyso-ornithine lipid biosynthesis, encoded by smc01127. PROTEIN_ASSOCIATION:smc01127
- trans-Octodec-2-enoyl-ACP + Lyso-ornithine lipid ⇌ ACP + Ornithine lipid in the cytosol. Ornithine lipid biosynthesis, encoded by smc01116. PROTEIN_ASSOCIATION:olsA;PROTEIN_CLASS:2.3.1.51
- H+ + ATP + octadecenoate + ACP ⇌ PPi + AMP + Octadecenoyl-ACP in the cytosol. acyl-[acyl-carrier-protein] synthetase  (n-C18:1) (EC 6.2.1.20), encoded by unknown gene. PROTEIN_ASSOCIATION:Unknown
- 1-octadec-11-enoyl-sn-glycerol 3-phosphate + Octadecenoyl-ACP → ACP + 1,2-dioctadec-11-enoyl-sn-glycerol 3-phosphate in the cytosol. 1-octadec-7-enoyl-sn-glycerol 3-phosphate O-acyltransferase (n-C18:1) (EC 2.3.1.51), encoded by smc01116. PROTEIN_ASSOCIATION:(smc02158 or olsA);PROTEIN_CLASS:2.3.1.51
- CTP + 1,2-dioctadec-11-enoyl-sn-glycerol 3-phosphate ⇌ PPi + CDP-1,2-dioctadec-11-enoylglycerol in the cytosol. CDP-diacylglycerol synthetase (n-C18:1) (EC 2.7.7.41), encoded by smc02096. PROTEIN_ASSOCIATION:(smc02157 or cdsA);PROTEIN_CLASS:2.7.7.41
- Glycerol-3-phosphate + CDP-1,2-dioctadec-11-enoylglycerol ⇌ CMP + Phosphatidylglycerophosphate dioctadec-11-enoyl in the cytosol. Phosphatidylglycerol synthase (n-C18:1) (EC 2.7.8.5), encoded by smc00601. PROTEIN_ASSOCIATION:(smc02159 or pgsA);PROTEIN_CLASS:2.7.8.5
- H2O + Phosphatidylglycerophosphate dioctadec-11-enoyl → H+ + Phosphate + Phosphatidylglycerol dioctadec-11-enoyl in the cytosol. phosphatidylglycerol phosphate phosphatase (n-C18:1) (EC 3.1.3.27), encoded by smc04406. PROTEIN_ASSOCIATION:smc04406;PROTEIN_CLASS:3.1.3.27
- 2 Phosphatidylglycerol dioctadec-11-enoyl ⇌ Glycerol + cardiolipin tetraoctadec-11-enoyl in the cytosol. cardiolipin synthase (periplasmic, n-C18:1), encoded by smc02076. PROTEIN_ASSOCIATION:cls
- 0.0001 CoA + 0.0001 NADH + 0.0001 NAD + 0.0001 NADP + 0.0001 NADPH + 0.0001 Pyridoxal phosphate + 0.0001 Mg + 0.0001 fe3 + 0.0001 Fe2+ + 0.0001 K+ + 0.0001 Zn2+ + 0.0215424 Peptidoglycan polymer (n subunits) + 0.0001 Ubiquinone-8 + 0.0001 GSH + 5.2742e-05 Spermidine + 0.0001 Mn2+ + 0.0001 Tetrahydrofolate + 0.0001 FAD + 0.0001 FADH2 + 0.0001 TPP + 0.0156535 Phosphatidylglycerol dioctadec-11-enoyl + 0.0001 5-10-Methylenetetrahydrofolate + 0.000263561 Putrescine + 0.0001 PAN + 0.0299394 Glycogen + 0.0001 Calomide + 0.0001 Co2+ + 0.0001 Folate + 0.00401373 1,2-Diacyl-sn-glycerol dioctadec-11-enoyl + 0.0001 Riboflavin + 0.052821 phosphatidylethanolamine dioctadec-11-enoyl + 0.0001 Na+ + 0.0001 BIOT + 0.0001 Holo-[carboxylase] + 0.0001 Oxidized glutathione + 0.0001 Ca2+ + 0.00872007 core oligosaccharide lipid A + 0.00330739 cardiolipin tetraoctadec-11-enoyl + 0.118167 Lecithin + 0.00409928 Ornithine lipid + 0.0580792 Poly-beta-hydroxybutyrate + 0.0302411 n subunits low molecular weight succinoglycan + 0.00756029 n subunits high molecular weight succinoglycan + 0.00109966 DNA + 0.00278716 RNA + 0.000551676 Protein → 0.0215424 Peptidoglycan polymer (n-1 subunits) + 0.0299394 glycogen(n-1) + Biomass + 0.0580792 ((R)-3-Hydroxybutanoyl)(n-2) + 0.0302411 n-1 subunits low molecular weight succinoglycan + 0.00756029 n-1 subunits high molecular weight succinoglycan in the cytosol. Bulk soil biomass reaction, no gene assigned. PROTEIN_ASSOCIATION:;PROTEIN_CLASS:
- 2 (R)-3-Hydroxybutanoyl-CoA + ((R)-3-Hydroxybutanoyl)(n-2) ⇌ 2 CoA + Poly-beta-hydroxybutyrate in the cytosol. poly-beta-hydroxybutyrate synthesis (EC 2.3.1.-), encoded by smc00296. PROTEIN_ASSOCIATION:phbC;PROTEIN_CLASS:2.3.1.-
- H+ + Phosphate + Glycogen ⇌ Glucose-1-phosphate + glycogen(n-1) in the cytosol. cpd00155 phosphorylase, encoded by smc04460. PROTEIN_ASSOCIATION:glgP;PROTEIN_CLASS:2.4.1.1
- Peptidoglycan polymer (n-1 subunits) + Undecaprenyl-diphospho-N-acetylmuramoyl--N-acetylglucosamine-L-ala-D-glu-meso-2-6-diaminopimeloyl-D-ala-D-ala ⇌ Bactoprenyl diphosphate + Peptidoglycan polymer (n subunits) in the cytosol. Peptidoglycan subunit synthesis, encoded by smc01334. PROTEIN_ASSOCIATION:(smc02856 or mrcB or pbp or mrcA2 or mrcA1 or pbpC)
- EPSI intermediate - 1 galactose 7 glucose 1 acetyl 1 succinyl 1 pyruvate + n-1 subunits high molecular weight succinoglycan → Bactoprenyl diphosphate + n subunits high molecular weight succinoglycan in the cytosol. HMW Succinoglycan biosynthesis, encoded by smb20961 and smb20944. PROTEIN_ASSOCIATION:(exoP and exoQ)
- EPSI intermediate - 1 galactose 7 glucose 1 acetyl 1 succinyl 1 pyruvate + n-1 subunits low molecular weight succinoglycan → Bactoprenyl diphosphate + n subunits low molecular weight succinoglycan in the cytosol. LMW Succinoglycan biosynthesis, encoded by smb20961 and smb20950. PROTEIN_ASSOCIATION:(exoP and exoT)
- L-Serine + CDP-1,2-dioctadec-11-enoylglycerol → H+ + CMP + phosphatidylserine dioctadec-11-enoyl in the cytosol. Phosphatidylserine syntase (n-C18:1) (EC 2.7.8.8), encoded by smc00552. PROTEIN_ASSOCIATION:pssA;PROTEIN_CLASS:2.7.8.8
- 2 H+ + phosphatidylserine dioctadec-11-enoyl ⇌ CO2 + phosphatidylethanolamine dioctadec-11-enoyl in the cytosol. Phosphatidylserine decarboxylase (n-C18:1) (EC 4.1.1.65), encoded by smc00551. PROTEIN_ASSOCIATION:smc00551;PROTEIN_CLASS:4.1.1.65
- S-Adenosyl-L-methionine + phosphatidylethanolamine dioctadec-11-enoyl ⇌ S-Adenosyl-homocysteine + Monomethylphosphatidylethanolamine in the cytosol. phosphatidylethanolamine methylation, encoded by smc00414. PROTEIN_ASSOCIATION:smc00414;PROTEIN_CLASS:2.1.1.17
- S-Adenosyl-L-methionine + Monomethylphosphatidylethanolamine ⇌ S-Adenosyl-homocysteine + Dimethylphosphatidylethanolamine in the cytosol. monomethylphosphatidylethanolamine methylation, encoded by smc00414. PROTEIN_ASSOCIATION:smc00414;PROTEIN_CLASS:2.1.1.17
- S-Adenosyl-L-methionine + Dimethylphosphatidylethanolamine ⇌ S-Adenosyl-homocysteine + Lecithin in the cytosol. dimethylphosphatidylethanolamine methylation, encoded by smc00414. PROTEIN_ASSOCIATION:smc00414;PROTEIN_CLASS:2.1.1.17
- ATP + 1,2-Diacyl-sn-glycerol dioctadec-11-enoyl ⇌ ADP + 1,2-dioctadec-11-enoyl-sn-glycerol 3-phosphate in the cytosol. diacylglycerol kinase (n-C18:1) (EC 2.7.1.107), encoded by smc04213. PROTEIN_ASSOCIATION:dgkA;PROTEIN_CLASS:2.7.1.107
- Glycerol-3-phosphate + Octadecenoyl-ACP → ACP + 1-octadec-11-enoyl-sn-glycerol 3-phosphate in the cytosol. glycerol-3-phosphate acyltransferase (C18:1) (EC 2.3.1.15), encoded by smc01362 and smc01784. PROTEIN_ASSOCIATION:(smc01362 and plsX);PROTEIN_CLASS:2.3.1.15
- H2O + 1-tetradec-7-enoyl-sn-glycerol 3-phosphate → H+ + Glycerol-3-phosphate + tetradecenoate in the cytosol. Lysophospholipase L1 (2-acylglycerophosphotidate, n-C14:1) (periplasm) (EC 3.1.1.5), encoded by smc02818. PROTEIN_ASSOCIATION:(pldB or smc02818);PROTEIN_CLASS:3.1.1.5
- Glycerol-3-phosphate + Octadecanoyl-ACP → ACP + 1-octadecanoyl-sn-glycerol 3-phosphate in the cytosol. glycerol-3-phosphate acyltransferase (C18:0) (EC 2.3.1.15), encoded by smc01362 and smc01784. PROTEIN_ASSOCIATION:(smc01362 and plsX);PROTEIN_CLASS:2.3.1.15
- H2O + 1-octadecanoyl-sn-glycerol 3-phosphate ⇌ H+ + Glycerol-3-phosphate + ocdca in the cytosol. Lysophospholipase L1 (2-acylglycerophosphotidate, n-C18:0) (periplasm) (EC 3.1.1.5), encoded by smc02818. PROTEIN_ASSOCIATION:(pldB or smc02818);PROTEIN_CLASS:3.1.1.5
- H2O + 1-hexadecanoyl-sn-glycerol 3-phosphate ⇌ H+ + Glycerol-3-phosphate + Palmitate in the cytosol. Lysophospholipase L1 (2-acylglycerophosphotidate, n-C16:0) (periplasm) (EC 3.1.1.5), encoded by smc02818. PROTEIN_ASSOCIATION:(pldB or smc02818);PROTEIN_CLASS:3.1.1.5
- Glycerol-3-phosphate + Myristoyl-ACP → ACP + 1-tetradecanoyl-sn-glycerol 3-phosphate in the cytosol. glycerol-3-phosphate acyltransferase (C14:0) (EC 2.3.1.15), encoded by smc01362 and smc01784. PROTEIN_ASSOCIATION:(smc01362 and plsX);PROTEIN_CLASS:2.3.1.15
- H2O + 1-tetradecanoyl-sn-glycerol 3-phosphate ⇌ H+ + Glycerol-3-phosphate + Myristic acid in the cytosol. Lysophospholipase L1 (2-acylglycerophosphotidate, n-C14:0) (periplasm) (EC 3.1.1.5), encoded by smc02818. PROTEIN_ASSOCIATION:(pldB or smc02818);PROTEIN_CLASS:3.1.1.5
- Glycerol-3-phosphate + Palmitoyl-CoA → CoA + 1-hexadecanoyl-sn-glycerol 3-phosphate in the cytosol. palmitoyl-glycerol-3-phosphate O-acyltransferase (EC 2.3.1.15), encoded by smc01362 and smc01784. PROTEIN_ASSOCIATION:(smc01362 and plsX);PROTEIN_CLASS:2.3.1.15
- 1-octadecanoyl-sn-glycerol 3-phosphate + strcoa → CoA + 1,2-dioctadecanoyl-sn-glycerol 3-phosphate in the cytosol. stearoyl-1-acylglycerol-3-phosphate O-acyltransferase (EC 2.3.1.51), encoded by smc01116. PROTEIN_ASSOCIATION:(smc02158 or olsA);PROTEIN_CLASS:2.3.1.51
- H+ + NADPH + 3-Oxooctodecanoyl-ACP ⇌ NADP + 3-Hydroxyoctodecanoyl-ACP in the cytosol. 3-Hydroxyoctodecanoyl-ACP:NADP+ oxidoreductase (EC 1.1.1.0), encoded by smc00572. PROTEIN_ASSOCIATION:(smc02522 or smc00778 or smc00264 or smb20871 or sma1629 or fabG or smc02037 or smc00372 or smc01157 or smc00136 or smc01571 or sma2019 or fabG or fabG or smc02041 or fabG or sma2165 or sma1367 or smb20210 or smc01991 or sma1629 or smc00268 or smc00880);PROTEIN_CLASS:1.1.1.0
- 3-Hydroxyoctodecanoyl-ACP ⇌ H2O + trans-Octodec-2-enoyl-ACP in the cytosol. trans-Octodec-2-enoyl-ACP hydro-lyase (EC 4.2.1.0), encoded by smc02092 or smc04277. PROTEIN_ASSOCIATION:(fabZ or smc04277);PROTEIN_CLASS:4.2.1.0
- 0.5 O2 + Precorrin 3A ⇌ Precorrin 3B in the cytosol. Precorrin 3A + Oxygen <=> Precorrin 3B, encoded by smc03193. PROTEIN_ASSOCIATION:cobG
- NAD + TTP ⇌ NADP + dTDP in the cytosol. NAD kinase (dTTP) (EC 2.7.1.23), encoded by smc01331. PROTEIN_ASSOCIATION:ppnK;PROTEIN_CLASS:2.7.1.23
- H+ + H2O + L-2-Lysophosphatidylethanolamine → Glycerophosphoethanolamine + ocdca in the cytosol. Lysophospholipase L1 (2-acylglycerophosphoethanolamine, n-C18:0) (periplasm) (EC 3.1.1.5), encoded by smc02818. PROTEIN_ASSOCIATION:(pldB or smc02818);PROTEIN_CLASS:3.1.1.5
- ALCTT ⇌ 2-Oxo-3-hydroxyisovalerate in the cytosol. 2-Acetolactate methylmutase (EC 5.4.99.3), encoded by smc04346. PROTEIN_ASSOCIATION:ilvC;KEGG_RID:R05071;PROTEIN_CLASS:5.4.99.3
- O2 + 2-Octaprenyl-6-methoxyphenol → H2O + 2-Octaprenyl-6-methoxy-1,4-benzoquinone in the cytosol. 2-octaprenyl-6-methoxyphenol hydroxylase, encoded by smc03804 or smc00316. PROTEIN_ASSOCIATION:(smc03804 or smc00316)
- NAD + Dihydrolipoamide ⇌ H+ + NADH + Lipoamide in the cytosol. Dihydrolipoamide:NAD+ oxidoreductase (EC 1.8.1.4), encoded by smc02487 or smc01035. PROTEIN_ASSOCIATION:(lpdA2 or lpdA3 or lpdA1);KEGG_RID:R07618;PROTEIN_CLASS:1.8.1.4
- ATP + H2O + GTP + Sulfate ⇌ PPi + Phosphate + GDP + APS in the cytosol. Sulfate adenyltransferase, encoded by (smc00091) and (smc00090). PROTEIN_ASSOCIATION:((cysD or nodP1 or nodP2) and (nodQ2 or cysN or nodQ1));PROTEIN_CLASS:2.7.7.4
- trdrd + APS → trdox + Sulfite + AMP in the cytosol. APSPTi (EC 1.8.4.10), encoded by smc00092 and smc00092. PROTEIN_ASSOCIATION:(cysH and cysH);KEGG_RID:R07176;PROTEIN_CLASS:1.8.4.10
- Citrate ⇌ Isocitrate in the cytosol. citrate hydro-lyase (EC 4.2.1.3), encoded by smc03846. PROTEIN_ASSOCIATION:acnA;KEGG_RID:R01324;PROTEIN_CLASS:4.2.1.3
- D-Glucose ⇌ D-Fructose in the cytosol. xylose isomerase (EC 5.3.1.5), encoded by smc03163. PROTEIN_ASSOCIATION:xylA;KEGG_RID:R00878;PROTEIN_CLASS:5.3.1.5
- ATP + D-Fructose ⇌ ADP + D-fructose-6-phosphate in the cytosol. ATP:D-fructose 6-phosphotransferase (EC 2.7.1.1, 2.7.1.4), encoded by smc02846 or smc02164. PROTEIN_ASSOCIATION:(frcK or smc02846 or smb21374 or frk);KEGG_RID:R00760;PROTEIN_CLASS:2.7.1.1
- H+ + NADH + 2-C-methyl-D-erythritol2-4-cyclodiphosphate → H2O + NAD + 1-Hydroxy-2-methyl-2-butenyl 4-diphosphate in the cytosol. MECDPDH, encoded by smc03888. PROTEIN_ASSOCIATION:ispG
- GMP + dATP ⇌ GDP + dADP in the cytosol. guanylate kinase (GMP:dATP), encoded by smc00577 or smb21170. PROTEIN_ASSOCIATION:(gmk or smb21170);PROTEIN_CLASS:2.7.4.8
- H+ + AMP + Triphosphate ⇌ ADP + PPi in the cytosol. adenylate kinase (Inorganic triphosphate), encoded by smc01288. PROTEIN_ASSOCIATION:adk;PROTEIN_CLASS:2.7.4.3
- Succinate + Cystathionine ⇌ L-Cysteine + O-Succinyl-L-homoserine in the cytosol. O-Succinyl-L-homoserine succinate-lyase (adding cysteine) (EC 2.5.1.48), encoded by smc01976. PROTEIN_ASSOCIATION:(metB or smc01976 or mdeA);KEGG_RID:R02508;PROTEIN_CLASS:2.5.1.48
- 2 ATP + H2O + 2 L-Glutamine + Hydrogenobyrinate ⇌ 2 ADP + PPi + 2 L-Glutamate + Hydrogenobyrinate diamide in the cytosol. Hydrogenobyrinate  <=> Hydrogenobyrinate a,c diamide, encoded by smc04282. PROTEIN_ASSOCIATION:cobB
- 4 H+ + O2 + 4 Cytochrome c2+ ⇌ 2 H2O + 4 Cytochrome c3+ in the cytosol. Ferrocytochrome-c:oxygen oxidoreductase (EC 1.7.2.1, 1.9.3.1), encoded by (smc00009) or (smc00010) or (smc00013) or smc03941. PROTEIN_ASSOCIATION:((fixP2 or fixP1 or fixP3) or coxN or (ctaC or smb20174 or smb21368) or coxP or (ctaD or smb21370) or (fixO2 or fixO3 or fixO1) or (fixQ3 or fixQ1 or fixQ2) or (fixN2 or fixN1 or fixN3) or (smb21370 or ctaE) or coxM or smc03941 or coxO);KEGG_RID:R00081;PROTEIN_CLASS:1.9.3.1
- Menaquinone 8 + S-Dihydroorotate → Menaquinol 8 + Orotate in the cytosol. dihydroorotic acid (menaquinone-8) (EC 1.3.3.1), encoded by smc02245. PROTEIN_ASSOCIATION:pyrD;PROTEIN_CLASS:1.3.3.1
- Isopentenyldiphosphate + all-trans-Hexaprenyl diphosphate → PPi + all-trans-Heptaprenyl diphosphate in the cytosol. trans-hexaprenyltranstransferase (EC 2.5.1.-, 2.5.1.30), encoded by unknown gene. PROTEIN_ASSOCIATION:Unknown;KEGG_RID:R05612;PROTEIN_CLASS:2.5.1.30
- Isopentenyldiphosphate + all-trans-Heptaprenyl diphosphate → PPi + Farnesylfarnesylgeraniol in the cytosol. rxn12008 (EC 2.5.1.-), encoded by unknown gene. PROTEIN_ASSOCIATION:Unknown;KEGG_RID:R05611
- S-Adenosyl-L-methionine + Putrescine → CO2 + Spermidine + 5-Methylthioadenosine in the cytosol. Spermidine synthase, encoded by unknown gene. PROTEIN_ASSOCIATION:Unknown
- ATP + heptosyl-heptosyl-kdo2-lipidA → ADP + phospho-heptosyl-heptosyl-kdo2-lipidA in the cytosol. LPS heptose kinase I (LPS core synthesis), encoded by unknown gene. PROTEIN_ASSOCIATION:Unknown;PROTEIN_CLASS:2.7.-.-
- ADP-L-glycero-D-manno-heptose + phospho-heptosyl-heptosyl-kdo2-lipidA → ADP + heptosyl-phospho-heptosyl-heptosyl-kdo2-lipidA in the cytosol. heptosyltransferase III (LPS core synthesis), encoded by unknown gene. PROTEIN_ASSOCIATION:Unknown;PROTEIN_CLASS:2.4.1.-
- ATP + heptosyl-phospho-heptosyl-heptosyl-kdo2-lipidA → ADP + phospho-heptosyl-phospho-heptosyl-heptosyl-kdo2-lipidA in the cytosol. LPS heptose kinase II (LPS core synthesis), encoded by unknown gene. PROTEIN_ASSOCIATION:Unknown
- CMP-KDO + phospho-heptosyl-phospho-heptosyl-heptosyl-kdo2-lipidA → CMP + kdo-phospho-heptosyl-phospho-heptosyl-heptosyl-kdo2-lipidA in the cytosol. 3-deoxy-D-manno-octulosonic acid transferase III (LPS core biosynthesis), encoded by unknown gene. PROTEIN_ASSOCIATION:Unknown
- dTDP-rhamnose + kdo-phospho-heptosyl-phospho-heptosyl-heptosyl-kdo2-lipidA → dTDP + inner core oligosaccharide lipid A in the cytosol. rhamnosyltransferase I (LPS core biosynthesis), encoded by unknown gene. PROTEIN_ASSOCIATION:Unknown
- UDP-glucose + inner core oligosaccharide lipid A → UDP + glucosyl-inner core oligosaccharide lipid A in the cytosol. glucosyltransferase I (LPS core synthesis), encoded by smc01222. PROTEIN_ASSOCIATION:(LpsC or LpsD or LpsE);PROTEIN_CLASS:2.4.1.-
- UDP-glucose + glucosyl-inner core oligosaccharide lipid A → UDP + galactosyl-glucosyl-inner core oligosaccharide lipid A in the cytosol. galactosyltransferase I (LPS core synthesis), encoded by unknown gene. PROTEIN_ASSOCIATION:Unknown;PROTEIN_CLASS:2.4.1.-
- UDP-glucose + galactosyl-glucosyl-inner core oligosaccharide lipid A → UDP + glucosyl-galactosyl-glucosyl-inner core oligosaccharide lipid A in the cytosol. glucosyltransferase II (LPS core synthesis), encoded by smc01222. PROTEIN_ASSOCIATION:(LpsC or LpsD or LpsE);PROTEIN_CLASS:2.4.1.-
- UDP-glucose + glucosyl-galactosyl-glucosyl-inner core oligosaccharide lipid A → UDP + glucosyl-glucosyl-galactosyl-glucosyl-inner core oligosaccharide lipid A in the cytosol. glucosyltransferase III (LPS core synthesis), encoded by smc01222. PROTEIN_ASSOCIATION:(LpsC or LpsD or LpsE);PROTEIN_CLASS:2.4.1.-
- glucosyl-glucosyl-galactosyl-glucosyl-inner core oligosaccharide lipid A + ADP-L-glycero-D-manno-heptose → ADP + core oligosaccharide lipid A in the cytosol. heptosyltransferase IV (LPS core synthesis), encoded by unknown gene. PROTEIN_ASSOCIATION:Unknown;PROTEIN_CLASS:2.4.1.56
- 100 ATP + 100 H2O + 18.95 TTP + 18.95 dATP + 31.05 dCTP + 31.05 dGTP → 100 H+ + 100 ADP + 100 PPi + 100 Phosphate + DNA in the cytosol. DNA synthesis, encoded by smc01231 and smc02782 and smc01567 and unknown genes and smc02802 and (smc01375) and (smc00024) and smc01233 and smc02069 and unknown gene and (smc03959) and smc02070 and smc01018 and smc01364 and (smc00617 or smc01167) and smc02905 and smc01461 and smc00415 and smc02496 and unknown gene and smc01878 and smc01761. PROTEIN_ASSOCIATION:(gyrA and gyrB and dnaG and Unknown and Unknown and holA and (dnaE2 or dnaE3 or dnaE) and (smc or smc01910) and ssb and smc02069 and Unknown and (smc03959 or smb20912) and smc02070 and parE and topA and (smc00617 or dnaA) and dnaX and uvrD1 and dnaN and priA and Unknown and ligA and parC)
- 121.91 ATP + 100 H2O + 28.09 CTP + 28.09 GTP + 21.91 UTP → 100 H+ + 100 ADP + 100 PPi + 100 Phosphate + RNA in the cytosol. RNA transcription, encoded by smc02700 and smc01563 and smc01720 and unknown gene and smc01285 and unknown gene and smc03861 and smc00659 and smc01316 and unknown gene and smc02652 and smc01317 and smc02912. PROTEIN_ASSOCIATION:(smc02700 and sigA and rnpA and Unknown and rpoA and Unknown and trmD and mnmA and rpoC and Unknown and rncS and rpoB and nusA)
- 4.2 ATP + 19930 GTP + 582 L-Glutamyl-tRNA-Glu + 1197 L-Alanyl-tRNA + 730 L-Arginyl-tRNA + 263 Asn-tRNA(Asn) + 529 L-Aspartyl-tRNA(Asp) + 93 L-Cysteinyl-tRNA(Cys) + 289 Gln-tRNA(Gln) + 843 Glycyl-tRNA(Gly) + 210 L-Histidyl-tRNA(His) + 546 L-Isoleucyl-tRNA(Ile) + 1015 L-Leucyl-tRNA + 319 L-Lysyl-tRNA + 213 L-Methionyl-tRNA + 393 L-Phenylalanyl-tRNA(Phe) + 501 L-Prolyl-tRNA(Pro) + 578 L-Seryl-tRNA(Ser) + 513 L-Threonyl-tRNA(Thr) + 138 L-Tryptophanyl-tRNA(Trp) + 228 L-Tyrosyl-tRNA(Tyr) + 755 L-Valyl-tRNA(Val) + 30 N-Formylmethionyl-tRNA → 4.2 ADP + 9964 H2O + 19934.2 Phosphate + 19930 GDP + 582 tRNA-Glu + 501 tRNA(Pro) + 1197 tRNA(Ala) + 730 tRNA(Arg) + 263 tRNA(Asn) + 529 tRNA(Asp) + 93 tRNA(Cys) + 289 tRNA(Gln) + 843 tRNA(Gly) + 210 tRNA(His) + 546 tRNA(Ile) + 1015 tRNA(Leu) + 319 tRNA(Lys) + 243 tRNA(Met) + 393 tRNA(Phe) + 578 tRNA(Ser) + 513 tRNA(Thr) + 138 tRNA(Trp) + 228 tRNA(Tyr) + 755 tRNA(Val) + Protein in the cytosol. protein synthesis reaction, encoded by smc00323 and smc00335 and smc00363 and smc00364 and smc01152 and smc04434 and smc00565 and smc00567 and smc00568 and smc01803 and smc01804 and smc01369 and smc01321 and smc01320 and smc01319 and smc01318 and smc01314 and smc01313 and smc01310 and smc01309 and smc01308 and smc01307 and smc01306 and smc01305 and smc01304 and smc01303 and smc01302 and smc01301 and smc01300 and smc01299 and smc01298 and smc01297 and smc01296 and smc01295 and smc01294 and smc01293 and smc01292 and smc01291 and smc01290 and smc01287 and smc01286 and smc01283 and smc02101 and smc00485 and smc04320 and smc02692 and smc00704 and smc03990 and smc04003 and smc03934 and smc03770 and smc03772 and smc03859 and smc03863 and smc03881 and (smc02675) and (smc02668) and (smc02535). PROTEIN_ASSOCIATION:(rpsO and rpsA and rpmI and rplT and rpsT and rpmH and rplI and rpsR and rpsF and rpsI and rplM and rpmG and rplK and rplA and rplJ and rplL and rpsL and rpsG and rpsJ and rplC and rplD and rplW and rplB and rpsS and rplV and rpsC and rplP and rpmC and rpsQ and rplN and rplX and rplE and rpsN and rpsH and rplF and rplR and rpsE and rpmD and rplO and rpsM and rpsK and rplQ and rpsB and rpsD and rpsU and rplY and rpmB and rpmE and rpmJ and rpsU and rplU and rpmA and rpsP and rplS and rpmF and (rRNA and rRNA and rRNA) and (rRNA and rRNA and rRNA) and (rRNA and rRNA and rRNA))
- UDP-glucose + alpha-D-Galactosyl-diphosphoundecaprenol ⇌ UDP + EPSI intermediate - 1 galactose 1 glucose in the cytosol. Glucosyltransferase, encoded by smb20957. PROTEIN_ASSOCIATION:exoA
- UDP-glucose + EPSI intermediate - 1 galactose 1 glucose ⇌ UDP + EPSI intermediate - 1 galactose 2 glucose in the cytosol. Glucosyltransferase, encoded by smb20956. PROTEIN_ASSOCIATION:exoL
- Acetyl-CoA + EPSI intermediate - 1 galactose 2 glucose ⇌ CoA + EPSI intermediate - 1 galactose 2 glucose 1 acetyl in the cytosol. Acetyltransferase, encoded by smb20943. PROTEIN_ASSOCIATION:exoZ
- UDP-glucose + EPSI intermediate - 1 galactose 2 glucose 1 acetyl ⇌ UDP + EPSI intermediate - 1 galactose 3 glucose 1 acetyl in the cytosol. Glucosyltransferase, encoded by smb20958. PROTEIN_ASSOCIATION:exoM
- UDP-glucose + EPSI intermediate - 1 galactose 3 glucose 1 acetyl ⇌ UDP + EPSI intermediate - 1 galactose 4 glucose 1 acetyl in the cytosol. Glucosyltransferase, encoded by smb20959. PROTEIN_ASSOCIATION:exoO
- UDP-glucose + EPSI intermediate - 1 galactose 4 glucose 1 acetyl ⇌ UDP + EPSI intermediate - 1 galactose 5 glucose 1 acetyl in the cytosol. Glucosyltransferase, encoded by smb20948. PROTEIN_ASSOCIATION:exoU
- UDP-glucose + EPSI intermediate - 1 galactose 5 glucose 1 acetyl ⇌ UDP + EPSI intermediate - 1 galactose 6 glucose 1 acetyl in the cytosol. Glucosyltransferase, encoded by smb21690. PROTEIN_ASSOCIATION:exoW
- Succinyl-CoA + EPSI intermediate - 1 galactose 6 glucose 1 acetyl ⇌ UDP + EPSI intermediate - 1 galactose 6 glucose 1 acetyl 1 succinyl in the cytosol. Succinyltransferase, encoded by smb20954. PROTEIN_ASSOCIATION:exoH
- UDP-glucose + EPSI intermediate - 1 galactose 6 glucose 1 acetyl 1 succinyl ⇌ UDP + EPSI intermediate - 1 galactose 7 glucose 1 acetyl 1 succinyl in the cytosol. Glucosyltransferase, encoded by unknown gene. PROTEIN_ASSOCIATION:Unknown
- H2O + Phosphoenolpyruvate + EPSI intermediate - 1 galactose 7 glucose 1 acetyl 1 succinyl ⇌ H+ + Phosphate + EPSI intermediate - 1 galactose 7 glucose 1 acetyl 1 succinyl 1 pyruvate in the cytosol. Pyruvyltransferase, encoded by smb20949. PROTEIN_ASSOCIATION:exoV
- L-Threonine + ATP ⇌ ADP + L-Threonine phosphate in the cytosol. Threonine phosphate synthase, encoded by unknown gene. PROTEIN_ASSOCIATION:Unknown;KEGG_RID:R06531;PROTEIN_CLASS:2.7.1.177
- O2 + FMNH2 ⇌ H2O + D-Erythrose4-phosphate + Dimethylbenzimidazole in the cytosol. 5,6-dimethylbenzimidazole synthase, encoded by smc00166. PROTEIN_ASSOCIATION:bluB;KEGG_RID:R09083;PROTEIN_CLASS:1.13.11.79
- 2-Oxobutyrate + 2-Hydroxyethyl-ThPP ⇌ TPP + 2-Aceto-2-hydroxybutanoate in the cytosol. (S)-2-Aceto-2-hydroxybutanoate pyruvate-lyase (carboxylating) (EC 2.2.1.6), encoded by smc01431 and smc01430. PROTEIN_ASSOCIATION:(ilvI and ilvH);KEGG_RID:R04673;PROTEIN_CLASS:2.2.1.6
- TPP + ALCTT ⇌ Pyruvate + 2-Hydroxyethyl-ThPP in the cytosol. 2-Acetolactate pyruvate-lyase (carboxylating) (EC 2.2.1.6), encoded by smc01431 and smc01430. PROTEIN_ASSOCIATION:(ilvI and ilvH);KEGG_RID:R03050;PROTEIN_CLASS:2.2.1.6
- Acetyl-CoA + Carboxybiotin-carboxyl-carrier protein → Holo-[carboxylase] + Malonyl-CoA in the cytosol. Acetyl-CoA:carbon-dioxide ligase (ADP-forming) (EC 6.4.1.2), encoded by smc02764 and smc00690. PROTEIN_ASSOCIATION:(accD and accA);KEGG_RID:R04386;PROTEIN_CLASS:6.4.1.2
- 17 H+ + Acetyl-CoA + 12 NADPH + 6 Malonyl-CoA → 7 CoA + 6 CO2 + 5 H2O + 12 NADP + Myristic acid in the cytosol. b-ketoacyl synthetase (n-C14:0), encoded by smc00327 or smc00574 or smc01785 or smc04273. PROTEIN_ASSOCIATION:(FabB or FabF or FabH or Smc04273);PROTEIN_CLASS:2.3.1.41
- 22 H+ + Acetyl-CoA + 15 NADPH + 8 Malonyl-CoA → 9 CoA + 8 CO2 + octadecenoate + 7 H2O + 15 NADP in the cytosol. b-ketoacyl synthetase (n-C18:1), encoded by smc00327 or smc00574 or smc01785 or smc04273. PROTEIN_ASSOCIATION:(FabB or FabF or FabH or Smc04273);PROTEIN_CLASS:2.3.1.41
- ATP + H2CO3 + Holo-[carboxylase] ⇌ H+ + ADP + Phosphate + Carboxybiotin-carboxyl-carrier protein in the cytosol. biotin-carboxyl-carrier-protein:carbon-dioxide ligase (ADP-forming) (EC 6.3.4.14), encoded by smc01345 and smc01344. PROTEIN_ASSOCIATION:(accC and accB);KEGG_RID:R04385;PROTEIN_CLASS:6.3.4.14

Genes: smc04001, smc04002, smc02818, smc03193, smc01785, smc00574, smc04273, smc04275, smc00327, smc01334, smc01331, smc04406, smc01362, smc01784, smc01116, smc00601, smc04346, smc00572, smc02096, smc03804, smc00316, smc02487, smc01035, smc04213, smc01431, smc01430, smc00091, smc00090, smc00551, smc03846, smc03163, smc02764, smc00690, smc03888, smc00577, smb21170, smc02846, smc02164, smc01288, smc01976, smc04460, smc04282, smc00552, smc00092, smc02092, smc04277, smc01345, smc01344, smc00009, smc00010, smc00013, smc03941, smc02245, smc01222, smc01231, smc02782, smc01567, smc02802, smc01375, smc00024, smc01233, smc02069, smc03959, smc02070, smc01018, smc01364, smc00617, smc01167, smc02905, smc01461, smc00415, smc02496, smc01878, smc01761, smc02700, smc01563, smc01720, smc01285, smc03861, smc00659, smc01316, smc02652, smc01317, smc02912, smc00323, smc00335, smc00363, smc00364, smc01152, smc04434, smc00565, smc00567, smc00568, smc01803, smc01804, smc01369, smc01321, smc01320, smc01319, smc01318, smc01314, smc01313, smc01310, smc01309, smc01308, smc01307, smc01306, smc01305, smc01304, smc01303, smc01302, smc01301, smc01300, smc01299, smc01298, smc01297, smc01296, smc01295, smc01294, smc01293, smc01292, smc01291, smc01290, smc01287, smc01286, smc01283, smc02101, smc00485, smc04320, smc02692, smc00704, smc03990, smc04003, smc03934, smc03770, smc03772, smc03859, smc03863, smc03881, smc02675, smc02668, smc02535, smc02076, smc00414, smc01127, smc00296, smb20957, smb20956, smb20943, smb20958, smb20959, smb20948, smb21690, smb20954, smb20949, smb20961, smb20950, smb20944, smc00166